One subsystem of Nocardia_farcinica_IFM_10152_SEED_model (yw595/SEED), a genome-scale metabolic model of Nocardia farcinica IFM 10152: 9 reactions and 8 genes.

- 2-Oxoglutarate + N-Acetylornithine <=> L-Glutamate + 2-Acetamido-5-oxopentanoate in the cytosol. N2-Acetyl-L-ornithine:2-oxoglutarate aminotransferase (EC 2.6.1.11), encoded by peg.1944.
- Acetyl-CoA + L-Glutamate => CoA + H+ + N-Acetyl-L-glutamate in the cytosol. Acetyl-CoA:L-glutamate N-acetyltransferase (EC 2.3.1.1), encoded by peg.1942.
- L-Glutamate + N-Acetylornithine <=> Ornithine + N-Acetyl-L-glutamate in the cytosol. N2-Acetyl-L-ornithine:L-glutamate N-acetyltransferase (EC 2.3.1.35), encoded by peg.1942.
- Ornithine + Carbamoylphosphate => Phosphate + 2 H+ + Citrulline in the cytosol. Carbamoyl-phosphate:L-ornithine carbamoyltransferase (EC 2.1.3.3), encoded by peg.1945.
- ATP + L-Aspartate + Citrulline <=> PPi + AMP + L-Argininosuccinate in the cytosol. L-Citrulline:L-aspartate ligase (AMP-forming) (EC 6.3.4.5), encoded by peg.1967.
- L-Argininosuccinate <=> L-Arginine + Fumarate in the cytosol. N-(L-Argininosuccinate) arginie-lyase (EC 4.3.2.1), encoded by peg.1968.
- H2O + N-Acetylornithine <=> Acetate + Ornithine in the cytosol. N2-Acetyl-L-ornithine amidohydrolase (EC 3.5.1.16), encoded by peg.4560.
- ATP + H+ + N-Acetyl-L-glutamate <=> ADP + n-acetylglutamyl-phosphate in the cytosol. ATP:N-acetyl-L-glutamate 5-phosphotransferase (EC 2.7.2.8), encoded by peg.1943.
- NADPH + n-acetylglutamyl-phosphate => NADP + Phosphate + 2-Acetamido-5-oxopentanoate in the cytosol. N-Acetyl-L-glutamate-5-semialdehyde:NADP+ 5-oxidoreductase (EC 1.2.1.38), encoded by peg.1941.

Genes: peg.1968, peg.1944, peg.1942, peg.1941, peg.1967, peg.1945, peg.4560, peg.1943

Subsystem: Arginine Biosynthesis